2-Acyl-sn-glycero-3-phosphoglycerol (N-C18:1) metabolism (SMP0698336)

Organism: Salmonella
Category: Metabolite Pathway / Metabolic
Propagated by homology from SMP0653543

Summary
The metabolism of 1-Acyl-sn-glycero-3-phosphoethanolamine compounds represents a tightly coordinated sequence of biosynthetic and degradative processes that connect lipid metabolism with central carbon pathways such as glycolysis. The pathway typically begins with the formation of glycerol 3-phosphate, generated through the NADPH-dependent reduction of dihydroxyacetone phosphate (DHAP) by glycerol-3-phosphate dehydrogenase, linking the lipid pathway to glycolytic intermediates. This glycerol 3-phosphate then serves as a foundational scaffold for phospholipid biosynthesis. In the first acylation step, glycerol-3-phosphate acyltransferase transfers an acyl group from a corresponding acyl-CoA (such as lauroyl-, myristoyl-, or palmitoyl-CoA) to the sn-1 position, producing a lysophosphatidic acid (LysoPA) species. A second acyl chain, typically unsaturated, is added at the sn-2 position by 1-acylglycerol-3-phosphate O-acyltransferase, forming a fully acylated phosphatidic acid (PA). This PA is then activated by CDP-diglyceride synthetase using cytidine triphosphate (CTP) to yield CDP-diacylglycerol (CDP-DG), a key intermediate in the biosynthesis of phospholipids. Through the action of phosphatidylserine synthase, L-serine is incorporated to form phosphatidylserine (PS), which is subsequently decarboxylated by phosphatidylserine decarboxylase to produce phosphatidylethanolamine (PE). This PE can then undergo N-acylation of its ethanolamine headgroup, catalyzed by phospholipase A1, which transfers an additional acyl group (often saturated) from an acyl-CoA to form 1-Acyl-sn-glycero-3-phosphoethanolamine (N-acyl-PE). At this point, the N-acyl-PE molecule may function as a membrane-associated signaling or structural lipid. However, it can also be routed back into central metabolism. Glycerophosphoryl diester phosphodiesterase hydrolyzes the compound to yield 1-acyl-sn-glycerol 3-phosphate, ethanolamine, and a proton. The liberated ethanolamine is further catabolized by ethanolamine ammonia-lyase, which converts it into acetaldehyde and ammonia. Acetaldehyde is then oxidized by acetaldehyde dehydrogenase in the presence of NAD⁺ and Coenzyme A to form acetyl-CoA, a core metabolic intermediate that feeds directly into the TCA cycle or glycolysis via the acetyl-CoA.